A KEGG organism pathway
Organism: Xanthobacter versatilis (Prokaryotes > Bacteria > Alphaproteobacteria > Xanthobacter) (part 9 of 9)
The steps and any description are KEGG's general ones. This genome's genes are matched to them by orthology.

Further reactions
Dolichyl phosphate D-mannose <=> GDP-mannose + Dolichyl phosphate. GDP-mannose + Dolichyl phosphate <=> GDP + Dolichyl phosphate D-mannose (R01009, EC 2.4.1.83). Catalysed by dolichol-phosphate mannosyltransferase: Xaut_1363, Xaut_3310.
ADP-ribose <=> D-Ribose 5-phosphate. ADP-ribose + H2O <=> AMP + D-Ribose 5-phosphate (R01054, EC 3.6.1.13, 3.6.1.-). Catalysed by ADP-ribose diphosphatase: Xaut_2637.
Butanal <=> Butanoyl-CoA. Butanal + CoA + NAD+ <=> Butanoyl-CoA + NADH + H+ (R01172, EC 1.2.1.10). Catalysed by acetaldehyde dehydrogenase: Xaut_0937.
O-Acetyl-L-homoserine <=> L-Homocysteine. O-Acetyl-L-homoserine + Hydrogen sulfide <=> L-Homocysteine + Acetate (R01287, EC 2.5.1.49). Catalysed by O-acetylhomoserine (thiol)-lyase: Xaut_4332.
Acyl-[acyl-carrier protein] <=> trans-2,3-Dehydroacyl-[acyl-carrier protein]. Acyl-[acyl-carrier protein] + NADP+ <=> trans-2,3-Dehydroacyl-[acyl-carrier protein] + NADPH + H+ (R01404, EC 1.3.1.10). Catalysed by enoyl-[acyl-carrier protein] reductase I: Xaut_0052, Xaut_3256, Xaut_4143.
5-Methylcytosine <=> Thymine. 5-Methylcytosine + H2O <=> Thymine + Ammonia (R01411, EC 3.5.4.1). Catalysed by cytosine/creatinine deaminase: Xaut_4058.
D-Xylonate <=> 2-Dehydro-3-deoxy-D-xylonate. D-Xylonate <=> 2-Dehydro-3-deoxy-D-xylonate + H2O (R02429, EC 4.2.1.82). Catalysed by xylonate dehydratase: Xaut_1998.
Cob(I)alamin <=> Cobamide coenzyme. ATP + Cob(I)alamin <=> Triphosphate + Cobamide coenzyme (R01492, EC 2.5.1.17). Catalysed by cob(I)alamin adenosyltransferase: Xaut_2161, Xaut_5023; cob(I)alamin adenosyltransferase: Xaut_3777.
Deoxycytidine <=> dCMP. dCMP + H2O <=> Deoxycytidine + Orthophosphate (R01664, EC 3.1.3.5, 3.1.3.89). Catalysed by 5'/3'-nucleotidase: Xaut_4403; 5'-nucleotidase: Xaut_1475.
Pyridoxal <=> Pyridoxamine. Pyridoxamine + H2O + Oxygen <=> Pyridoxal + Ammonia + Hydrogen peroxide (R01710, EC 1.4.3.5). Catalysed by pyridoxamine 5'-phosphate oxidase: Xaut_2478.
Pyridoxal <=> Pyridoxine. Pyridoxine + Oxygen <=> Pyridoxal + Hydrogen peroxide (R01711, EC 1.4.3.5). Catalysed by pyridoxamine 5'-phosphate oxidase: Xaut_2478.
(R)-S-Lactoylglutathione <=> (R)-Lactate. (R)-S-Lactoylglutathione + H2O <=> Glutathione + (R)-Lactate (R01736, EC 3.1.2.6). Catalysed by hydroxyacylglutathione hydrolase: Xaut_1755, Xaut_2019.
O-Acetyl-L-homoserine <=> L-Homoserine. Acetyl-CoA + L-Homoserine <=> CoA + O-Acetyl-L-homoserine (R01776, EC 2.3.1.31). Catalysed by homoserine O-acetyltransferase/O-succinyltransferase: Xaut_1909.
O-Acetyl-L-homoserine <=> L-Homocysteine. O-Acetyl-L-homoserine + Thiosulfate + Thioredoxin + H+ <=> L-Homocysteine + Sulfite + Thioredoxin disulfide + Acetate (R02026). Catalysed by O-acetylhomoserine (thiol)-lyase: Xaut_4332.
Imidazole-4-acetaldehyde <=> Imidazole-4-acetate. Imidazole-4-acetaldehyde + NAD+ + H2O <=> Imidazole-4-acetate + NADH + H+ (R04065, EC 1.2.1.3). Catalysed by aldehyde dehydrogenase (NAD+): Xaut_1357.
N-Methylhistamine <=> Methylimidazole acetaldehyde. N-Methylhistamine + H2O + Oxygen <=> Methylimidazole acetaldehyde + Ammonia + Hydrogen peroxide (R04674, EC 1.4.3.4). Catalysed by monoamine oxidase: Xaut_0102, Xaut_1419.
(S)-Lactaldehyde <=> Methylglyoxal. (S)-Lactaldehyde + NAD+ <=> Methylglyoxal + NADH + H+ (R10715, EC 1.1.1.6). Catalysed by glycerol dehydrogenase: Xaut_0011, Xaut_1714.
Nicotinamide-beta-riboside <=> Nicotinamide D-ribonucleotide. Nicotinamide D-ribonucleotide + H2O <=> Nicotinamide-beta-riboside + Orthophosphate (R02323, EC 3.1.3.5). Catalysed by 5'/3'-nucleotidase: Xaut_4403.
Nicotinamide D-ribonucleotide <=> NAD+. NAD+ + H2O <=> AMP + Nicotinamide D-ribonucleotide (R00103, EC 3.6.1.22, 3.6.1.9). Catalysed by NAD+ diphosphatase: Xaut_2627; nucleoside triphosphate diphosphatase: Xaut_4391.
Nicotinamide D-ribonucleotide <=> NAD+. ATP + Nicotinamide D-ribonucleotide <=> Diphosphate + NAD+ (R00137, EC 2.7.7.18). Catalysed by nicotinate-nucleotide adenylyltransferase: Xaut_2059.
Nicotinamide D-ribonucleotide <=> Nicotinate D-ribonucleotide. Nicotinamide D-ribonucleotide + H2O <=> Nicotinate D-ribonucleotide + Ammonia (R02322, EC 3.5.1.42). Catalysed by nicotinamide-nucleotide amidase: Xaut_4307.
2-Dehydro-3-deoxy-L-rhamnonate <=> 2,4-Diketo-3-deoxy-L-fuconate. 2-Dehydro-3-deoxy-L-rhamnonate + NAD+ <=> 2,4-Diketo-3-deoxy-L-fuconate + NADH + H+ (R11339, EC 1.1.1.401). Catalysed by 2-dehydro-3-deoxy-L-rhamnonate dehydrogenase (NAD+): Xaut_1907.
2,4-Diketo-3-deoxy-L-fuconate <=> (S)-Lactate. 2,4-Diketo-3-deoxy-L-fuconate + H2O <=> (S)-Lactate + Pyruvate (R10691, EC 3.7.1.26). Catalysed by 2,4-didehydro-3-deoxy-L-rhamnonate hydrolase: Xaut_0940, Xaut_4106.
Deoxycytidine <=> Deoxyuridine. Deoxycytidine + H2O <=> Deoxyuridine + Ammonia (R02485, EC 3.5.4.5). Catalysed by cytidine deaminase: Xaut_1194.
Deoxyuridine <=> dUMP. dUMP + H2O <=> Deoxyuridine + Orthophosphate (R02102, EC 3.1.3.5, 3.1.3.89). Catalysed by 5'/3'-nucleotidase: Xaut_4403; 5'-nucleotidase: Xaut_1475.
(R)-Lactaldehyde <=> Methylglyoxal. (R)-Lactaldehyde + NAD+ <=> Methylglyoxal + NADH + H+ (R02527, EC 1.1.1.79). Catalysed by glyoxylate/hydroxypyruvate reductase: Xaut_2571.
(R)-S-Lactoylglutathione <=> Methylglyoxal. (R)-S-Lactoylglutathione <=> Glutathione + Methylglyoxal (R02530, EC 4.4.1.5). Catalysed by lactoylglutathione lyase: Xaut_4172.
beta-D-Fructose 6-phosphate <=> alpha-D-Glucose 6-phosphate. alpha-D-Glucose 6-phosphate <=> beta-D-Fructose 6-phosphate (R02740, EC 5.3.1.9). Catalysed by glucose-6-phosphate isomerase: Xaut_1250.
3-Oxoacyl-[acyl-carrier protein] <=> (3R)-3-Hydroxyacyl-[acyl-carrier protein]. (3R)-3-Hydroxyacyl-[acyl-carrier protein] + NADP+ <=> 3-Oxoacyl-[acyl-carrier protein] + NADPH + H+ (R02767, EC 1.1.1.100). Catalysed by 3-oxoacyl-[acyl-carrier protein] reductase: Xaut_1016, Xaut_1259, Xaut_1358, Xaut_1622, Xaut_1623, Xaut_3115, Xaut_4068.
(3R)-3-Hydroxyacyl-[acyl-carrier protein] <=> trans-2,3-Dehydroacyl-[acyl-carrier protein]. (3R)-3-Hydroxyacyl-[acyl-carrier protein] <=> trans-2,3-Dehydroacyl-[acyl-carrier protein] + H2O (R10208, EC 4.2.1.59). Catalysed by 3-hydroxyacyl-[acyl-carrier protein] dehydratase / trans-2-decenoyl-[acyl-carrier protein] isomerase: Xaut_0054; 3-hydroxyacyl-[acyl-carrier-protein] dehydratase: Xaut_1262, Xaut_4429.
UDP-N-acetylmuramoyl-L-alanine <=> UDP-N-acetylmuramoyl-L-alanyl-D-glutamate. ATP + UDP-N-acetylmuramoyl-L-alanine + D-Glutamate <=> ADP + Orthophosphate + UDP-N-acetylmuramoyl-L-alanyl-D-glutamate (R02783, EC 6.3.2.9). Catalysed by UDP-N-acetylmuramoylalanine--D-glutamate ligase: Xaut_1845.
UDP-N-acetylmuramoyl-L-alanyl-gamma-D-glutamyl-L-lysine <=> UDPMurNAc(oyl-L-Ala-D-gamma-Glu-L-Lys-D-Ala-D-Ala). ATP + UDP-N-acetylmuramoyl-L-alanyl-gamma-D-glutamyl-L-lysine + D-Alanyl-D-alanine <=> ADP + Orthophosphate + UDPMurNAc(oyl-L-Ala-D-gamma-Glu-L-Lys-D-Ala-D-Ala) (R04573, EC 6.3.2.10). Catalysed by UDP-N-acetylmuramoyl-tripeptide--D-alanyl-D-alanine ligase: Xaut_1848.
UDPMurNAc(oyl-L-Ala-D-gamma-Glu-L-Lys-D-Ala-D-Ala) <=> MurAc(oyl-L-Ala-D-gamma-Glu-L-Lys-D-Ala-D-Ala)-diphospho-undecaprenol. UDPMurNAc(oyl-L-Ala-D-gamma-Glu-L-Lys-D-Ala-D-Ala) + di-trans,poly-cis-Undecaprenyl phosphate <=> UMP + MurAc(oyl-L-Ala-D-gamma-Glu-L-Lys-D-Ala-D-Ala)-diphospho-undecaprenol (R05629, EC 2.7.8.13). Catalysed by phospho-N-acetylmuramoyl-pentapeptide-transferase: Xaut_1847.
MurAc(oyl-L-Ala-D-gamma-Glu-L-Lys-D-Ala-D-Ala)-diphospho-undecaprenol <=> Undecaprenyl-diphospho-N-acetylmuramoyl-(N-acetylglucosamine)-L-alanyl-gamma-D-glutamyl-L-lysyl-D-alanyl-D-alanine. MurAc(oyl-L-Ala-D-gamma-Glu-L-Lys-D-Ala-D-Ala)-diphospho-undecaprenol + UDP-N-acetyl-alpha-D-glucosamine <=> Undecaprenyl-diphospho-N-acetylmuramoyl-(N-acetylglucosamine)-L-alanyl-gamma-D-glutamyl-L-lysyl-D-alanyl-D-alanine + UDP (R05662, EC 2.4.1.227). Catalysed by UDP-N-acetylglucosamine--N-acetylmuramyl-(pentapeptide) pyrophosphoryl-undecaprenol N-acetylglucosamine transferase: Xaut_1191.
XTP <=> Xanthosine 5'-phosphate. XTP + H2O <=> Xanthosine 5'-phosphate + Diphosphate (R02720, EC 3.6.1.66). Catalysed by XTP/dITP diphosphohydrolase: Xaut_2536.
5-Hydroxyindoleacetaldehyde <=> Serotonin. Serotonin + H2O + Oxygen <=> 5-Hydroxyindoleacetaldehyde + Ammonia + Hydrogen peroxide (R02908, EC 1.4.3.4). Catalysed by monoamine oxidase: Xaut_0102, Xaut_1419.
Pantetheine <=> Pantetheine 4'-phosphate. ATP + Pantetheine <=> ADP + Pantetheine 4'-phosphate (R02971, EC 2.7.1.33). Catalysed by type I pantothenate kinase: Xaut_2287.
UDP-N-acetylmuramoyl-L-alanine <=> UDP-N-acetylmuramate. ATP + UDP-N-acetylmuramate + L-Alanine <=> ADP + Orthophosphate + UDP-N-acetylmuramoyl-L-alanine (R03193, EC 6.3.2.8). Catalysed by UDP-N-acetylmuramate--alanine ligase: Xaut_1192.
4-Trimethylammoniobutanal <=> 4-Trimethylammoniobutanoate. 4-Trimethylammoniobutanal + NAD+ + H2O <=> 4-Trimethylammoniobutanoate + NADH + H+ (R03283, EC 1.2.1.3). Catalysed by aldehyde dehydrogenase (NAD+): Xaut_1357.
3-Hydroxyphenylacetate <=> 3,4-Dihydroxyphenylacetate. 3-Hydroxyphenylacetate + Oxygen + NADH + H+ <=> 3,4-Dihydroxyphenylacetate + NAD+ + H2O (R03299, EC 1.14.14.9). Catalysed by 4-hydroxyphenylacetate 3-monooxygenase: Xaut_0377, Xaut_2574.
2-Carboxy-2,5-dihydro-5-oxofuran-2-acetate <=> 3-Carboxy-cis,cis-muconate (R03307, EC 5.5.1.2). Catalysed by 3-carboxy-cis,cis-muconate cycloisomerase: Xaut_2685.
3-Carboxy-cis,cis-muconate <=> 3,4-Dihydroxybenzoate. 3,4-Dihydroxybenzoate + Oxygen <=> 3-Carboxy-cis,cis-muconate (R01631, EC 1.13.11.3). Catalysed by protocatechuate 3,4-dioxygenase, alpha subunit: Xaut_2689; protocatechuate 3,4-dioxygenase, beta subunit: Xaut_2688.
3-(2,3-Dihydroxyphenyl)propanoate <=> 2-Hydroxy-6-oxonona-2,4-diene-1,9-dioate. 3-(2,3-Dihydroxyphenyl)propanoate + Oxygen <=> 2-Hydroxy-6-oxonona-2,4-diene-1,9-dioate (R04376, EC 1.13.11.16). Catalysed by 2,3-dihydroxyphenylpropionate 1,2-dioxygenase: Xaut_0932.
2-Carboxy-2,5-dihydro-5-oxofuran-2-acetate <=> 2-Oxo-2,3-dihydrofuran-5-acetate. 2-Carboxy-2,5-dihydro-5-oxofuran-2-acetate <=> 2-Oxo-2,3-dihydrofuran-5-acetate + CO2 (R03470, EC 4.1.1.44). Catalysed by 4-carboxymuconolactone decarboxylase: Xaut_2687.
2',3'-Cyclic AMP <=> 3'-AMP. 2',3'-Cyclic AMP + H2O <=> 3'-AMP (R03537, EC 3.1.4.16). Catalysed by 2',3'-cyclic-nucleotide 2'-phosphodiesterase: Xaut_3061.
3'-AMP <=> Adenosine. 3'-AMP + H2O <=> Adenosine + Orthophosphate (R01562, EC 3.1.3.6). Catalysed by 5'/3'-nucleotidase: Xaut_4403.
2',3'-Cyclic UMP <=> 3'-UMP. 2',3'-Cyclic UMP + H2O <=> 3'-UMP (R03538, EC 3.1.4.16). Catalysed by 2',3'-cyclic-nucleotide 2'-phosphodiesterase: Xaut_3061.
3'-UMP <=> Uridine. 3'-UMP + H2O <=> Uridine + Orthophosphate (R01877, EC 3.1.3.6). Catalysed by 5'/3'-nucleotidase: Xaut_4403.
Cyanate <=> Carbamate. Cyanate + H+ + HCO3- <=> CO2 + Carbamate (R03546, EC 4.2.1.104). Catalysed by cyanate lyase: Xaut_2620.
Carbamate <=> Carbamoyl phosphate. ATP + Carbamate <=> ADP + Carbamoyl phosphate (R01395, EC 6.3.5.5). Catalysed by carbamoyl-phosphate synthase large subunit: Xaut_2750; carbamoyl-phosphate synthase small subunit: Xaut_1243.
L-Selenocysteine <=> L-Alanine + Hydrogen selenide. L-Selenocysteine + Reduced acceptor <=> Hydrogen selenide + L-Alanine + Acceptor (R03599, EC 4.4.1.16). Catalysed by cysteine desulfurase / selenocysteine lyase: Xaut_0087, Xaut_4466.
Hydrogen selenide <=> Selenophosphoric acid. ATP + Hydrogen selenide + H2O <=> AMP + Selenophosphoric acid + Orthophosphate (R03595, EC 2.7.9.3). Catalysed by selenide, water dikinase: Xaut_0666.
Selenophosphoric acid <=> L-Selenocysteinyl-tRNA(Sec). L-Seryl-tRNA(Sec) + Selenophosphoric acid <=> L-Selenocysteinyl-tRNA(Sec) + Orthophosphate (R08219, EC 2.9.1.1). Catalysed by L-seryl-tRNA(Ser) seleniumtransferase: Xaut_0658.
Aminoacetone <=> Methylglyoxal. Aminoacetone + H2O + Oxygen <=> Methylglyoxal + Ammonia + Hydrogen peroxide (R02529, EC 1.4.3.4). Catalysed by monoamine oxidase: Xaut_0102, Xaut_1419.
Phylloquinone <=> Phylloquinol. Phylloquinone + NADH + H+ <=> Phylloquinol + NAD+ (R03816, EC 1.6.5.2). Catalysed by NAD(P)H dehydrogenase (quinone): Xaut_1023.
Glutaminyl-tRNA <=> L-Glutamyl-tRNA(Gln). Glutaminyl-tRNA + L-Glutamate + Orthophosphate + ADP <=> L-Glutamyl-tRNA(Gln) + L-Glutamine + ATP + H2O (R03905, EC 6.3.5.7). Catalysed by aspartyl-tRNA(Asn)/glutamyl-tRNA(Gln) amidotransferase subunit A: Xaut_0375, Xaut_3243, Xaut_4065; aspartyl-tRNA(Asn)/glutamyl-tRNA(Gln) amidotransferase subunit B: Xaut_3928; aspartyl-tRNA(Asn)/glutamyl-tRNA(Gln) amidotransferase subunit C: Xaut_3925.
2',3'-Cyclic CMP <=> 3'-CMP. 2',3'-Cyclic CMP + H2O <=> 3'-CMP (R03929, EC 3.1.4.16). Catalysed by 2',3'-cyclic-nucleotide 2'-phosphodiesterase: Xaut_3061.
3'-CMP <=> Cytidine. 3'-CMP + H2O <=> Cytidine + Orthophosphate (R02370, EC 3.1.3.6). Catalysed by 5'/3'-nucleotidase: Xaut_4403.
2-Hydroxyglutarate <=> 2-Hydroxyglutaryl-CoA. Acetyl-CoA + 2-Hydroxyglutarate <=> Acetate + 2-Hydroxyglutaryl-CoA (R04000, EC 2.8.3.12). Catalysed by glutaconate CoA-transferase, subunit A: Xaut_5072; glutaconate CoA-transferase, subunit B: Xaut_5071.
3-Hydroxyisovaleryl-CoA <=> 3-Methylcrotonyl-CoA. 3-Hydroxyisovaleryl-CoA <=> 3-Methylcrotonyl-CoA + H2O (R04137, EC 4.2.1.17). Catalysed by enoyl-CoA hydratase: Xaut_1700, Xaut_3308, Xaut_4296.
(2S,3S)-3-Hydroxy-2-methylbutanoyl-CoA <=> 2-Methylbut-2-enoyl-CoA. (2S,3S)-3-Hydroxy-2-methylbutanoyl-CoA <=> 2-Methylbut-2-enoyl-CoA + H2O (R04204, EC 4.2.1.17). Catalysed by enoyl-CoA hydratase: Xaut_1700, Xaut_3308, Xaut_4296.
2-Methylbut-2-enoyl-CoA <=> (S)-2-Methylbutanoyl-CoA. (S)-2-Methylbutanoyl-CoA + Acceptor <=> 2-Methylbut-2-enoyl-CoA + Reduced acceptor (R03172, EC 1.3.8.1, 1.3.8.7). Catalysed by butyryl-CoA dehydrogenase: Xaut_4666; acyl-CoA dehydrogenase: Xaut_0183, Xaut_1346, Xaut_4077.
3-(3-Hydroxyphenyl)propanoic acid <=> 3-(2,3-Dihydroxyphenyl)propanoate. 3-(3-Hydroxyphenyl)propanoic acid + Oxygen + NADH + H+ <=> 3-(2,3-Dihydroxyphenyl)propanoate + H2O + NAD+ (R06786, EC 1.14.13.127). Catalysed by 3-(3-hydroxy-phenyl)propionate hydroxylase: Xaut_0928, Xaut_1304.
Phenylpropanoate <=> cis-3-(Carboxy-ethyl)-3,5-cyclo-hexadiene-1,2-diol. Phenylpropanoate + Oxygen + NADH + H+ <=> cis-3-(Carboxy-ethyl)-3,5-cyclo-hexadiene-1,2-diol + NAD+ (R06782, EC 1.14.12.19). Catalysed by 3-phenylpropionate/trans-cinnamate dioxygenase ferredoxin reductase component: Xaut_2616.
5-Hydroxyindoleacetaldehyde <=> 5-Hydroxyindoleacetate. 5-Hydroxyindoleacetaldehyde + NAD+ + H2O <=> 5-Hydroxyindoleacetate + H+ + NADH (R04903, EC 1.2.1.3). Catalysed by aldehyde dehydrogenase (NAD+): Xaut_1357.
5-Hydroxykynurenamine <=> 4,6-Dihydroxyquinoline. 5-Hydroxykynurenamine + H2O + Oxygen <=> 4,6-Dihydroxyquinoline + Ammonia + Hydrogen peroxide + H2O (R04908, EC 1.4.3.4). Catalysed by monoamine oxidase: Xaut_0102, Xaut_1419.
5-Hydroxykynurenamine <=> 5-Hydroxykynurenine. 5-Hydroxykynurenamine + CO2 <=> 5-Hydroxykynurenine (R04909, EC 4.1.1.28). Catalysed by aromatic-L-amino-acid/L-tryptophan decarboxylase: Xaut_0071.
L-Selenocystathionine <=> Selenohomocysteine. L-Selenocystathionine + H2O <=> Selenohomocysteine + Ammonia + Pyruvate (R04941, EC 4.4.1.13). Catalysed by cysteine-S-conjugate beta-lyase: Xaut_4545.
Selenohomocysteine <=> L-Selenomethionine. Selenohomocysteine + 5-Methyltetrahydropteroyltri-L-glutamate <=> L-Selenomethionine + Tetrahydropteroyltri-L-glutamate (R09365, EC 2.1.1.13). Catalysed by 5-methyltetrahydrofolate--homocysteine methyltransferase: Xaut_2832.
L-Selenomethionine <=> Selenomethionyl-tRNA(Met). ATP + L-Selenomethionine + tRNA(Met) <=> AMP + Diphosphate + Selenomethionyl-tRNA(Met) (R04773, EC 6.1.1.10). Catalysed by methionyl-tRNA synthetase: Xaut_4327.
2',3'-Cyclic GMP <=> Guanosine 3'-phosphate. 2',3'-Cyclic GMP + H2O <=> Guanosine 3'-phosphate (R05135, EC 3.1.4.16). Catalysed by 2',3'-cyclic-nucleotide 2'-phosphodiesterase: Xaut_3061.
Guanosine 3'-phosphate <=> Guanosine. Guanosine 3'-phosphate + H2O <=> Guanosine + Orthophosphate (R02148, EC 3.1.3.6). Catalysed by 5'/3'-nucleotidase: Xaut_4403.
trans-3-Chloroacrylic acid <=> trans-3-Chloroallyl aldehyde. trans-3-Chloroallyl aldehyde + H2O <=> trans-3-Chloroacrylic acid + 2 H+ (R05237, EC 1.2.1.3). Catalysed by aldehyde dehydrogenase (NAD+): Xaut_1357.
trans-3-Chloroallyl aldehyde <=> trans-3-Chloro-2-propene-1-ol. trans-3-Chloro-2-propene-1-ol + NAD+ <=> trans-3-Chloroallyl aldehyde + NADH + H+ (R05233, EC 1.1.1.1). Catalysed by alcohol dehydrogenase, propanol-preferring: Xaut_2010.
cis-3-Chloroacrylic acid <=> cis-3-Chloroallyl aldehyde. cis-3-Chloroallyl aldehyde + H2O <=> cis-3-Chloroacrylic acid + 2 H+ (R05238, EC 1.2.1.3). Catalysed by aldehyde dehydrogenase (NAD+): Xaut_1357.
cis-3-Chloroallyl aldehyde <=> cis-3-Chloro-2-propene-1-ol. cis-3-Chloro-2-propene-1-ol + NAD+ <=> cis-3-Chloroallyl aldehyde + NADH + H+ (R05234, EC 1.1.1.1). Catalysed by alcohol dehydrogenase, propanol-preferring: Xaut_2010.
Chloroacetic acid <=> Chloroacetaldehyde. Chloroacetaldehyde + NAD+ + H2O <=> Chloroacetic acid + NADH + H+ (R05286, EC 1.2.1.3). Catalysed by aldehyde dehydrogenase (NAD+): Xaut_1357.
Chloroacetic acid <=> Glycolate. Chloroacetic acid + H2O <=> Glycolate + Hydrochloric acid (R05287, EC 3.8.1.2, 3.8.1.3). Catalysed by 2-haloacid dehalogenase: Xaut_0978; haloacetate dehalogenase: Xaut_3097.
Adipyl-CoA <=> 5-Carboxy-2-pentenoyl-CoA. Adipyl-CoA + FAD <=> 5-Carboxy-2-pentenoyl-CoA + FADH2 (R06943, EC 1.3.99.-). Catalysed by acyl-CoA dehydrogenase: Xaut_0909.
cis-2-Chloro-4-carboxymethylenebut-2-en-1,4-olide <=> 2-Chloromaleylacetate. cis-2-Chloro-4-carboxymethylenebut-2-en-1,4-olide + H2O <=> 2-Chloromaleylacetate (R05511, EC 3.1.1.45). Catalysed by carboxymethylenebutenolidase: Xaut_0137.
4-Chlorocatechol <=> 5-Chloro-2-hydroxymuconic semialdehyde. 4-Chlorocatechol + Oxygen <=> 5-Chloro-2-hydroxymuconic semialdehyde (R05406, EC 1.13.11.2). Catalysed by catechol 2,3-dioxygenase: Xaut_1199.
1-Carboxybiuret <=> Urea-1,3-dicarboxylate. 1-Carboxybiuret + H2O <=> Urea-1,3-dicarboxylate + Ammonia (R12333, EC 3.5.1.131). Catalysed by 1-carboxybiuret hydrolase: Xaut_4656.
Cobalt-precorrin 3 <=> Cobalt-precorrin 4. Cobalt-precorrin 3 + S-Adenosyl-L-methionine <=> Cobalt-precorrin 4 + S-Adenosyl-L-homocysteine (R05809, EC 2.1.1.131). Catalysed by precorrin-3B C17-methyltransferase / cobalt-factor III methyltransferase: Xaut_3282.
2-Fluorobenzoate <=> 2-Fluorocyclohexadiene-cis,cis-1,2-diol-1-carboxylate. 2-Fluorobenzoate + NADH + H+ + Oxygen <=> 2-Fluorocyclohexadiene-cis,cis-1,2-diol-1-carboxylate + NAD+ (R08100, EC 1.14.12.10). Catalysed by benzoate/toluate 1,2-dioxygenase subunit alpha: Xaut_1134; benzoate/toluate 1,2-dioxygenase subunit beta: Xaut_1135; benzoate/toluate 1,2-dioxygenase reductase component: Xaut_1051, Xaut_1136.
3-Fluorobenzoate <=> 5-Fluorocyclohexadiene-cis,cis-1,2-diol-1-carboxylate. 3-Fluorobenzoate + NADH + H+ + Oxygen <=> 5-Fluorocyclohexadiene-cis,cis-1,2-diol-1-carboxylate + NAD+ (R08109, EC 1.14.12.10). Catalysed by benzoate/toluate 1,2-dioxygenase subunit alpha: Xaut_1134; benzoate/toluate 1,2-dioxygenase subunit beta: Xaut_1135; benzoate/toluate 1,2-dioxygenase reductase component: Xaut_1051, Xaut_1136.
5-Fluorocyclohexadiene-cis,cis-1,2-diol-1-carboxylate <=> 4-Fluorocatechol. 5-Fluorocyclohexadiene-cis,cis-1,2-diol-1-carboxylate + NAD+ <=> 4-Fluorocatechol + NADH + CO2 + H+ (R08112, EC 1.3.1.25). Catalysed by dihydroxycyclohexadiene carboxylate dehydrogenase: Xaut_4355.
4-Fluorocatechol <=> 3-Fluoro-cis,cis-muconate. 4-Fluorocatechol + Oxygen <=> 3-Fluoro-cis,cis-muconate (R08115, EC 1.13.11.1). Catalysed by catechol 1,2-dioxygenase: Xaut_1133, Xaut_4357, Xaut_4739.
3-Fluoro-cis,cis-muconate <=> 4-Fluoromuconolactone (R08116, EC 5.5.1.1). Catalysed by muconate cycloisomerase: Xaut_1132, Xaut_4358.
4-Fluoromuconolactone <=> 2-Maleylacetate. 4-Fluoromuconolactone + H2O <=> 2-Maleylacetate + Hydrofluoric acid (R08121, EC 3.1.1.45). Catalysed by carboxymethylenebutenolidase: Xaut_0137.
4-Fluorobenzoate <=> 4-Fluorocyclohexadiene-cis,cis-1,2-diol-1-carboxylate. 4-Fluorobenzoate + NADH + H+ + Oxygen <=> 4-Fluorocyclohexadiene-cis,cis-1,2-diol-1-carboxylate + NAD+ (R08110, EC 1.14.12.10). Catalysed by benzoate/toluate 1,2-dioxygenase subunit alpha: Xaut_1134; benzoate/toluate 1,2-dioxygenase subunit beta: Xaut_1135; benzoate/toluate 1,2-dioxygenase reductase component: Xaut_1051, Xaut_1136.
4-Fluorocyclohexadiene-cis,cis-1,2-diol-1-carboxylate <=> 4-Fluorocatechol. 4-Fluorocyclohexadiene-cis,cis-1,2-diol-1-carboxylate + NAD+ <=> 4-Fluorocatechol + NADH + CO2 + H+ (R08113, EC 1.3.1.25). Catalysed by dihydroxycyclohexadiene carboxylate dehydrogenase: Xaut_4355.
2-Dehydro-3-deoxy-L-fuconate <=> 2,4-Diketo-3-deoxy-L-fuconate. 2-Dehydro-3-deoxy-L-fuconate + NAD+ <=> 2,4-Diketo-3-deoxy-L-fuconate + NADH + H+ (R10690, EC 1.1.1.434). Catalysed by 2-dehydro-3-deoxy-L-fuconate 4-dehydrogenase: Xaut_1996.
Propan-2-ol <=> Acetone. Propan-2-ol + NAD+ <=> Acetone + NADH + H+ (R10703, EC 1.1.1.-). Catalysed by alcohol dehydrogenase: Xaut_1334.
Propane-1,2-diol <=> Hydroxyacetone. Propane-1,2-diol + NAD+ <=> Hydroxyacetone + NADH + H+ (R10717, EC 1.1.1.6). Catalysed by glycerol dehydrogenase: Xaut_0011, Xaut_1714.
L-Allothreonine <=> L-2-Amino-3-oxobutanoic acid. L-Allothreonine + NADP+ <=> L-2-Amino-3-oxobutanoic acid + NADPH + H+ (R10851, EC 1.1.1.381). Catalysed by 3-hydroxy acid dehydrogenase / malonic semialdehyde reductase: Xaut_2812.
(S)-2-Aminobutanoate <=> 2-Oxobutanoate. (S)-2-Aminobutanoate + 2-Oxoglutarate <=> 2-Oxobutanoate + L-Glutamate (R10991, EC 2.6.1.42). Catalysed by branched-chain amino acid aminotransferase: Xaut_2556, Xaut_3581.
(S)-2-Aminobutanoate <=> gamma-L-Glutamyl-L-2-aminobutyrate. ATP + L-Glutamate + (S)-2-Aminobutanoate <=> ADP + Orthophosphate + gamma-L-Glutamyl-L-2-aminobutyrate (R10993, EC 6.3.2.2). Catalysed by glutamate---cysteine ligase: Xaut_4204.
gamma-L-Glutamyl-L-2-aminobutyrate <=> Ophthalmate. ATP + gamma-L-Glutamyl-L-2-aminobutyrate + Glycine <=> ADP + Orthophosphate + Ophthalmate (R10994, EC 6.3.2.3). Catalysed by glutathione synthase: Xaut_0338.
Oxamate <=> Oxalate. Oxamate + H2O <=> Oxalate + Ammonia (R11617, EC 3.5.1.126). Catalysed by oxamate amidohydrolase: Xaut_0189.
H. pylori KDO2-lipid IVA <=> Stearoyl-KDO2-lipid IVA. Octadecanoyl-[acyl-carrier protein] + H. pylori KDO2-lipid IVA <=> Stearoyl-KDO2-lipid IVA + Acyl-carrier protein (R12193, EC 2.3.1.-). Catalysed by Kdo2-lipid IVA lauroyltransferase/acyltransferase: Xaut_1257.
Acyl-[acyl-carrier protein] <=> Acyl phosphate. Acyl-[acyl-carrier protein] + Orthophosphate <=> Acyl phosphate + Acyl-carrier protein (R12240, EC 2.3.1.274). Catalysed by phosphate acyltransferase: Xaut_4384.
Acyl-[acyl-carrier protein] + Malonyl-[acyl-carrier protein] <=> 3-Oxoacyl-[acyl-carrier protein] + CO2 + Acyl-carrier protein (R02768, EC 2.3.1.179, 2.3.1.41). Catalysed by 3-oxoacyl-[acyl-carrier-protein] synthase I: Xaut_0053; 3-oxoacyl-[acyl-carrier-protein] synthase II: Xaut_1260, Xaut_1261, Xaut_3133.

Other genes on the map
Xaut_0459: cytochrome c oxidase, cbb3-type, subunit I [K00404; EC 7.1.1.9]
Xaut_0460: cytochrome c oxidase, cbb3-type, subunit II [K00405]
Xaut_0462: cytochrome c oxidase, cbb3-type, subunit III [K00406]
Xaut_0461: Cbb3-type cytochrome oxidase component [K00407]
Xaut_2958: Cytochrome b/b6 domain [K00410, K00412]
Xaut_2957: ubiquinol-cytochrome c reductase, iron-sulfur subunit [K00411; EC 7.1.1.8]
Xaut_1979: ATP synthase F0, [K02108]
Xaut_1976: H+transporting two-sector ATPase B/B' subunit [K02109]
Xaut_1977: H+transporting two-sector ATPase B/B' subunit [K02109]
Xaut_1978: H+transporting two-sector ATPase [K02110]
Xaut_2078: ATP synthase F1, alpha subunit [K02111; EC 7.1.2.2, 7.2.2.1]
Xaut_2080: ATP synthase F1, beta subunit [K02112; EC 7.1.2.2, 7.2.2.1]
Xaut_2077: ATP synthase F1, delta subunit [K02113]
Xaut_2082: ATP synthase F1, epsilon subunit [K02114]
Xaut_2079: ATP synthase F1, gamma subunit [K02115]
Xaut_4644: cytochrome c oxidase assembly protein CtaG/Cox11 [K02258]
Xaut_4647: Cytochrome c oxidase subunit I type [K02274; EC 7.1.1.9]
Xaut_4648: Cytochrome c oxidase subunit II [K02275; EC 7.1.1.9]
Xaut_4643: cytochrome c oxidase subunit III [K02276; EC 7.1.1.9]
Xaut_2417: RbsD or FucU transport [K02431; EC 5.1.3.29]
Xaut_3771: lipopolysaccharide heptosyltransferase I [K02841; EC 2.4.99.23]
Xaut_3770: lipopolysaccharide heptosyltransferase II [K02843; EC 2.4.99.24]
Xaut_1850: Peptidoglycan glycosyltransferase [K03587; EC 3.4.16.4]
Xaut_0206: monofunctional biosynthetic peptidoglycan transglycosylase [K03814; EC 2.4.99.28]
Xaut_4067: ferredoxin [K03863]
Xaut_0362: penicillin-binding protein, 1A family [K05366; EC 2.4.99.28, 3.4.16.4]
Xaut_1653: penicillin-binding protein, 1A family [K05366; EC 2.4.99.28, 3.4.16.4]
Xaut_4669: penicillin-binding protein, 1A family [K05366; EC 2.4.99.28, 3.4.16.4]
Xaut_3260: penicillin-binding protein 1C [K05367; EC 2.4.99.28]
Xaut_4324: Serine-type D-Ala-D-Ala carboxypeptidase [K07258; EC 3.4.16.4]
Xaut_4539: Serine-type D-Ala-D-Ala carboxypeptidase [K07258; EC 3.4.16.4]
Xaut_0257: cytochrome c class I [K08738]
Xaut_1792: cytochrome c class I [K08738]
Xaut_2631: cytochrome c class I [K08738]
Xaut_2670: cytochrome c class I [K08738]
Xaut_4103: cytochrome c class I [K08738]
Xaut_2790: L-ornithine 5-monooxygenase (L-ornithine N5-oxygenase) [K10531; EC 1.14.13.195, 1.14.13.196]

This pathway is Metabolic pathways - Xanthobacter versatilis.
KEGG pathway xau01100

Modules complete in this genome
Valine/isoleucine biosynthesis, pyruvate => valine / 2-oxobutanoate => isoleucine (M00019)
Serine biosynthesis, glycerate-3P => serine (M00020)
Cysteine biosynthesis, serine => cysteine (M00021)
Shikimate pathway, phosphoenolpyruvate + erythrose-4P => chorismate (M00022)
Tryptophan biosynthesis, chorismate => tryptophan (M00023)
C10-C20 isoprenoid biosynthesis, bacteria (M00364)
Histidine biosynthesis, PRPP => histidine (M00026)
Ornithine biosynthesis, glutamate => ornithine (M00028)
De novo purine biosynthesis, PRPP + glutamine => IMP (M00048)
Adenine ribonucleotide biosynthesis, IMP => ADP,ATP (M00049)
Guanine ribonucleotide biosynthesis, IMP => GDP,GTP (M00050)
Pyrimidine ribonucleotide biosynthesis, UMP => UDP/UTP,CDP/CTP (M00052)
Cytochrome c oxidase, cbb3-type (M00156)
beta-Oxidation, acyl-CoA synthesis (M00086)
C1-unit interconversion, prokaryotes (M00140)
NADH:quinone oxidoreductase, prokaryotes (M00144)
Succinate dehydrogenase, prokaryotes (M00149)
Citrate cycle, first carbon oxidation, oxaloacetate => 2-oxoglutarate (M00010)
Citrate cycle, second carbon oxidation, 2-oxoglutarate => oxaloacetate (M00011)
Glycolysis, core module involving three-carbon compounds (M00002)
Gluconeogenesis, oxaloacetate => fructose-6P (M00003)
PRPP biosynthesis, ribose-5P => PRPP (M00005)
NAD biosynthesis, aspartate => quinolinate => NAD (M00115)
Glutathione biosynthesis, glutamate => glutathione (M00118)
Pantothenate biosynthesis, valine/L-aspartate => pantothenate (M00119)
Pentose phosphate pathway, non-oxidative phase, fructose-6P => ribose-5P (M00007)
Entner-Doudoroff pathway, glucose-6P => glyceraldehyde-3P + pyruvate (M00008)
Citrate cycle (TCA cycle, Krebs cycle) (M00009)
Proline biosynthesis, glutamate => proline (M00015)
Lysine biosynthesis, succinyl-DAP pathway, aspartate => lysine (M00016)
Threonine biosynthesis, aspartate => homoserine => threonine (M00018)
Coenzyme A biosynthesis, pantothenate => CoA (M00120)
Biotin biosynthesis, pimeloyl-ACP/CoA => biotin (M00123)
C5 isoprenoid biosynthesis, non-mevalonate pathway (M00096)
Lycopene biosynthesis, geranylgeranyl-PP => lycopene (M00097)
Propanoyl-CoA metabolism, propanoyl-CoA => succinyl-CoA (M00741)
Assimilatory sulfate reduction, sulfate => H2S (M00176)
Trans-cinnamate degradation, trans-cinnamate => acetyl-CoA (M00545)
Cytochrome bc1 complex respiratory unit (M00151)
Cytochrome c oxidase, prokaryotes (M00155)
UDP-Glc biosynthesis, Glc => UDP-Glc (M00549)
Glycine cleavage system (M00621)
Assimilatory nitrate reduction, nitrate => ammonia (M00531)
Benzoate degradation, benzoate => catechol / methylbenzoate => methylcatechol (M00551)
Sulfur oxidation, SOX system, thiosulfate => sulfate (M00595)
Catechol ortho-cleavage, catechol => 3-oxoadipate (M00568)
Isoleucine biosynthesis, threonine => 2-oxobutanoate => isoleucine (M00570)
F-type ATPase, prokaryotes and chloroplasts (M00157)
Phosphate acetyltransferase-acetate kinase pathway, acetyl-CoA => acetate (M00579)
Leucine biosynthesis, 2-oxoisovalerate => 2-oxoisocaproate (M00432)
Fatty acid biosynthesis, initiation (M00082)
Fatty acid biosynthesis, elongation (M00083)
CAM (Crassulacean acid metabolism), dark (M00168)
Pyruvate oxidation, pyruvate => acetyl-CoA (M00307)
beta-Oxidation (M00087)
Phosphatidylcholine (PC) biosynthesis, PE => PC (M00091)
Phosphatidylethanolamine (PE) biosynthesis, PA => PS => PE (M00093)
Reductive pentose phosphate cycle (Calvin cycle) (M00165)
CAM (Crassulacean acid metabolism), light (M00169)
Nitrogen fixation, nitrogen => ammonia (M00175)
Arginine biosynthesis, ornithine => arginine (M00844)
dTDP-L-Rha biosynthesis, Glc-1P => dTDP-L-Rha (M00793)
Lipoic acid biosynthesis, plants and bacteria, octanoyl-ACP => dihydrolipoyl-E2/H (M00881)
Molybdenum cofactor biosynthesis, GTP => molybdenum cofactor (M00880)
Proline degradation, proline => glutamate (M00970)
UDP-GlcNAc biosynthesis, prokaryotes, Fru-6P => UDP-GlcNAc (M00909)
Adenine ribonucleotide degradation, AMP => Urate (M00958)
UDP-MurNAc biosynthesis, Fru-6P => UDP-MurNAc (M00995)
PreQ1 biosynthesis, GTP => 7-Aminomethyl-7-deazaguanine (M00988)
UDP-GlcA/GalA biosynthesis, UDP-Glc => UDP-GlcA => UDP-GalA (M00999)
Zeaxanthin biosynthesis, lycopene => beta-carotene => zeaxanthin (M01045)
GDP-Man biosynthesis, Fru-6P => GDP-Man (M01000)

Related pathways
Glycolysis / Gluconeogenesis; Citrate cycle (TCA cycle); Pentose phosphate pathway; Pentose and glucuronate interconversions; Fructose and mannose metabolism; Galactose metabolism; Ascorbate and aldarate metabolism; Fatty acid biosynthesis; Fatty acid degradation; Ubiquinone and other terpenoid-quinone biosynthesis; Oxidative phosphorylation; Arginine biosynthesis; Purine metabolism; Pyrimidine metabolism; Alanine, aspartate and glutamate metabolism; Glycine, serine and threonine metabolism; Monobactam biosynthesis; Cysteine and methionine metabolism; Valine, leucine and isoleucine degradation; Valine, leucine and isoleucine biosynthesis; Lysine biosynthesis; Lysine degradation; Arginine and proline metabolism; Carbapenem biosynthesis; Histidine metabolism; Tyrosine metabolism; Phenylalanine metabolism; Chlorocyclohexane and chlorobenzene degradation; Benzoate degradation; Fluorobenzoate degradation; Tryptophan metabolism; Phenylalanine, tyrosine and tryptophan biosynthesis; Novobiocin biosynthesis; Phenazine biosynthesis; beta-Alanine metabolism; Taurine and hypotaurine metabolism; Phosphonate and phosphinate metabolism; Selenocompound metabolism; Cyanoamino acid metabolism; D-Amino acid metabolism; Glutathione metabolism; Starch and sucrose metabolism; Amino sugar and nucleotide sugar metabolism; Streptomycin biosynthesis; Polyketide sugar unit biosynthesis; Acarbose and validamycin biosynthesis; Lipopolysaccharide biosynthesis; O-Antigen nucleotide sugar biosynthesis; Exopolysaccharide biosynthesis; Peptidoglycan biosynthesis; Teichoic acid biosynthesis; Glycerolipid metabolism; Inositol phosphate metabolism; Glycerophospholipid metabolism; alpha-Linolenic acid metabolism; Pyruvate metabolism; Dioxin degradation; Xylene degradation; Toluene degradation; Chloroalkane and chloroalkene degradation; Naphthalene degradation; Aminobenzoate degradation; Glyoxylate and dicarboxylate metabolism; Nitrotoluene degradation; Propanoate metabolism; Styrene degradation; Butanoate metabolism; C5-Branched dibasic acid metabolism; One carbon pool by folate; Methane metabolism; Carbon fixation by Calvin cycle; Other carbon fixation pathways; Thiamine metabolism; Riboflavin metabolism; Vitamin B6 metabolism; Nicotinate and nicotinamide metabolism; Pantothenate and CoA biosynthesis; Biotin metabolism; Lipoic acid metabolism; Folate biosynthesis; Atrazine degradation; Porphyrin metabolism; Terpenoid backbone biosynthesis; Limonene degradation; Carotenoid biosynthesis; Pinene, camphor and geraniol degradation; Nitrogen metabolism; Sulfur metabolism; Caprolactam degradation; Degradation of flavonoids; Biosynthesis of various plant secondary metabolites; Biosynthesis of unsaturated fatty acids
